# Biosynthesis of secondary metabolites - Halobacillus halophilus (part 2 of 3)
KEGG pathway hhd01110
Organism: Halobacillus halophilus (Prokaryotes > Bacteria > Bacilli > Halobacillus)
Projected from a reference pathway through KEGG orthologs, so not all of it need apply to this organism.

Tryptophan biosynthesis, chorismate => tryptophan (module M00023, partly present)
1. Chorismate <=> Anthranilate. Chorismate + Ammonia <=> Anthranilate + Pyruvate + H2O (R00985, EC 4.1.3.27). Catalysed by anthranilate synthase component I: trpE (HBHAL_1936). Alternatively: Chorismate + L-Glutamine <=> Anthranilate + Pyruvate + L-Glutamate (R00986, EC 4.1.3.27). Catalysed by anthranilate synthase component I: trpE.
2. Anthranilate <=> N-(5-Phospho-D-ribosyl)anthranilate. N-(5-Phospho-D-ribosyl)anthranilate + Diphosphate <=> Anthranilate + 5-Phospho-alpha-D-ribose 1-diphosphate (R01073, EC 2.4.2.18). Catalysed by anthranilate phosphoribosyltransferase: trpD (HBHAL_1937).
3. N-(5-Phospho-D-ribosyl)anthranilate <=> 1-(2-Carboxyphenylamino)-1-deoxy-D-ribulose 5-phosphate (R03509, EC 5.3.1.24). Catalysed by phosphoribosylanthranilate isomerase: trpF (HBHAL_1939).
4. 1-(2-Carboxyphenylamino)-1-deoxy-D-ribulose 5-phosphate <=> Indoleglycerol phosphate. 1-(2-Carboxyphenylamino)-1-deoxy-D-ribulose 5-phosphate <=> Indoleglycerol phosphate + CO2 + H2O (R03508, EC 4.1.1.48). Catalysed by indole-3-glycerol phosphate synthase: trpC (HBHAL_1938).
5. Indoleglycerol phosphate <=> L-Tryptophan. L-Serine + Indoleglycerol phosphate <=> L-Tryptophan + D-Glyceraldehyde 3-phosphate + H2O (R02722, EC 4.2.1.20). Catalysed by tryptophan synthase alpha chain: trpA (HBHAL_1941); tryptophan synthase beta chain: trpB (HBHAL_1940).

Ornithine-ammonia cycle (module M00978, partly present)
1. Ammonia <=> L-Glutamine. ATP + L-Glutamate + Ammonia <=> ADP + Orthophosphate + L-Glutamine (R00253, EC 6.3.1.2). Catalysed by glutamine synthetase: glnA2 (HBHAL_2741), glnA1 (HBHAL_3128).
2. L-Glutamine <=> Carbamoyl phosphate. 2 ATP + L-Glutamine + HCO3- + H2O <=> 2 ADP + Orthophosphate + L-Glutamate + Carbamoyl phosphate (R00575, EC 6.3.5.5). Catalysed by carbamoyl-phosphate synthase large subunit: carB1 (HBHAL_2899), carB2 (HBHAL_4886); carbamoyl-phosphate synthase small subunit: carA1 (HBHAL_2898), carA2 (HBHAL_4887).
3. Carbamoyl phosphate <=> L-Citrulline. Carbamoyl phosphate + L-Ornithine <=> Orthophosphate + L-Citrulline (R01398, EC 2.1.3.3). Catalysed by ornithine carbamoyltransferase: argF (HBHAL_4885).
4. L-Citrulline <=> N-(L-Arginino)succinate. ATP + L-Citrulline + L-Aspartate <=> AMP + Diphosphate + N-(L-Arginino)succinate (R01954, EC 6.3.4.5). Catalysed by argininosuccinate synthase: argG (HBHAL_2012).
5. N-(L-Arginino)succinate <=> L-Arginine. N-(L-Arginino)succinate <=> Fumarate + L-Arginine (R01086, EC 4.3.2.1). Catalysed by argininosuccinate lyase: argH (HBHAL_2013).
6. L-Arginine <=> CO2 + Ammonia. Reaction R13308. No gene is listed for this step.

Staphyloxanthin biosynthesis, bacteria, farnesyl-PP => staphyloxanthin (module M01038, partly present)
1. trans,trans-Farnesyl diphosphate <=> Presqualene diphosphate. 2 trans,trans-Farnesyl diphosphate <=> Diphosphate + Presqualene diphosphate (R00702, EC 2.5.1.96). Catalysed by 4,4'-diapophytoene synthase: crtM (HBHAL_2762).
2. Presqualene diphosphate <=> 4,4'-Diapophytoene. Presqualene diphosphate <=> 4,4'-Diapophytoene + Diphosphate (R09793, EC 2.5.1.96). Catalysed by 4,4'-diapophytoene synthase: crtM.
3. 4,4'-Diapophytoene <=> 4,4'-Diaponeurosporene. 4,4'-Diapophytoene + 3 FAD <=> 4,4'-Diaponeurosporene + 3 FADH2 (R07653, EC 1.3.8.2). Catalysed by 4,4'-diapophytoene desaturase: crtNa (HBHAL_2760).
4. 4,4'-Diaponeurosporene => 4,4'-Diaponeurosporen-4-al. 4,4'-Diaponeurosporene + 2 Reduced acceptor + 2 Oxygen <=> 4,4'-Diaponeurosporen-4-al + 2 Acceptor + 3 H2O (R09727, EC 1.14.99.44). Catalysed by diapolycopene oxygenase: HBHAL_1313, crtNb (HBHAL_2763).
5. 4,4'-Diaponeurosporen-4-al => 4,4'-Diaponeurosporenic acid. 4,4'-Diaponeurosporen-4-al + Reduced acceptor + Oxygen <=> 4,4'-Diaponeurosporenic acid + Acceptor + H2O (R09728, EC 1.2.99.-). Catalysed by diapolycopene oxygenase: HBHAL_1313, crtNb.
6. 4,4'-Diaponeurosporenic acid <=> Glucosyl-4,4'-diaponeurosporenoate (R07655, EC 2.4.1.-). Catalysed by 4,4'-diaponeurosporenoate glycosyltransferase: HBHAL_2335.
7. Glucosyl-4,4'-diaponeurosporenoate <=> Staphyloxanthin (R07656, EC 2.3.1.-). Catalysed by glycosyl-4,4'-diaponeurosporenoate acyltransferase: HBHAL_2336.

Phenylalanine biosynthesis, chorismate => phenylpyruvate => phenylalanine (module M00024, partly present)
1. Chorismate <=> Prephenate (R01715, EC 5.4.99.5). Catalysed by chorismate mutase: aroH (HBHAL_3277); chorismate mutase: yszB (HBHAL_3653); 3-deoxy-7-phosphoheptulonate synthase / chorismate mutase: aroG.
2. Prephenate <=> Phenylpyruvate. Prephenate <=> Phenylpyruvate + H2O + CO2 (R01373, EC 4.2.1.51). Catalysed by prephenate dehydratase: pheA (HBHAL_3652).
3. Phenylpyruvate <=> L-Phenylalanine. L-Phenylalanine + 2-Oxoglutarate <=> Phenylpyruvate + L-Glutamate (R00694, EC 2.6.1.1, 2.6.1.9). Catalysed by aspartate aminotransferase: HBHAL_3251; histidinol-phosphate aminotransferase: HBHAL_2370, HBHAL_3276.

Trehalose biosynthesis, D-glucose-1P => trehalose (module M00565, partly present)
1. D-Glucose 1-phosphate <=> ADP-glucose. ATP + D-Glucose 1-phosphate <=> Diphosphate + ADP-glucose (R00948, EC 2.7.7.27). Catalysed by glucose-1-phosphate adenylyltransferase: glgD (HBHAL_4991), glgC (HBHAL_4992).
2. ADP-glucose <=> Amylose. ADP-glucose + Amylose <=> ADP + Amylose (R02421, EC 2.4.1.21). Catalysed by starch synthase: glgA (HBHAL_4990).
3. Amylose <=> Starch (R02110, EC 2.4.1.18). Catalysed by 1,4-alpha-glucan branching enzyme: glgB (HBHAL_4993).
4. Starch <=> Maltodextrin. Reaction R11261. No gene is listed for this step.
5. Maltodextrin <=> 1-alpha-D-[(1->4)-alpha-D-Glucosyl](n-1)-alpha-D-glucopyranoside. Reaction R01824. No gene is listed for this step.
6. 1-alpha-D-[(1->4)-alpha-D-Glucosyl](n-1)-alpha-D-glucopyranoside <=> alpha,alpha-Trehalose. Reaction R11256. No gene is listed for this step.

Staphyloferrin A biosynthesis, L-ornithine => staphyloferrin A (module M00876, partly present)
1. L-Ornithine <=> D-Ornithine. Reaction R00672. No gene is listed for this step.
2. D-Ornithine + Citrate <=> N5-Citryl-D-ornithine. D-Ornithine + Citrate + ATP <=> N5-Citryl-D-ornithine + AMP + Diphosphate (R12353, EC 6.3.2.58). Catalysed by D-ornithine---citrate ligase: HBHAL_4880.
3. N5-Citryl-D-ornithine + Citrate <=> Staphyloferrin A. N5-Citryl-D-ornithine + Citrate + ATP <=> Staphyloferrin A + AMP + Diphosphate (R12354, EC 6.3.2.57). Catalysed by staphyloferrin A synthase: figA (HBHAL_4881).

Further reactions
- 3-Oxo-OPC8-CoA <=> OPC6-CoA. OPC6-CoA + Acetyl-CoA <=> CoA + 3-Oxo-OPC8-CoA (R07891, EC 2.3.1.16). Catalysed by acetyl-CoA acyltransferase: HBHAL_3944, HBHAL_4937.
- 3-Oxo-OPC6-CoA <=> OPC4-CoA. OPC4-CoA + Acetyl-CoA <=> CoA + 3-Oxo-OPC6-CoA (R07895, EC 2.3.1.16). Catalysed by acetyl-CoA acyltransferase: HBHAL_3944, HBHAL_4937.
- 3-Oxo-OPC4-CoA <=> (+)-7-Isojasmonic acid CoA. (+)-7-Isojasmonic acid CoA + Acetyl-CoA <=> CoA + 3-Oxo-OPC4-CoA (R07899, EC 2.3.1.16). Catalysed by acetyl-CoA acyltransferase: HBHAL_3944, HBHAL_4937.
- 15-cis-Phytoene <=> all-trans-Phytofluene. 15-cis-Phytoene + Acceptor <=> all-trans-Phytofluene + Reduced acceptor (R09692, EC 1.3.99.28, 1.3.99.29, 1.3.99.31). Catalysed by phytoene desaturase: crtNc (HBHAL_2761).
- all-trans-Phytofluene <=> all-trans-zeta-Carotene. all-trans-Phytofluene + Acceptor <=> all-trans-zeta-Carotene + Reduced acceptor (R04787, EC 1.3.99.28, 1.3.99.29, 1.3.99.31). Catalysed by phytoene desaturase: crtNc.
- all-trans-zeta-Carotene <=> all-trans-Neurosporene. all-trans-zeta-Carotene + Reduced acceptor + Oxygen <=> all-trans-Neurosporene + 2 H2O + Acceptor (R04798, EC 1.3.99.26, 1.3.99.28, 1.3.99.31). Catalysed by phytoene desaturase: crtNc.
- all-trans-Neurosporene <=> Lycopene. all-trans-Neurosporene + Reduced acceptor + Oxygen <=> Lycopene + Acceptor + 2 H2O (R04800, EC 1.3.99.26, 1.3.99.31). Catalysed by phytoene desaturase: crtNc.
- Acetyl-CoA <=> Acetoacetyl-CoA. 2 Acetyl-CoA <=> CoA + Acetoacetyl-CoA (R00238, EC 2.3.1.16, 2.3.1.9). Catalysed by acetyl-CoA C-acetyltransferase: HBHAL_1530, HBHAL_1543, HBHAL_4642; acetyl-CoA acyltransferase: HBHAL_3944, HBHAL_4937.
- 2-Phosphoglycolate <=> Glycolate. 2-Phosphoglycolate + H2O <=> Glycolate + Orthophosphate (R01334, EC 3.1.3.18). Catalysed by phosphoglycolate phosphatase: HBHAL_4167.
- Glycolate + Oxygen <=> Glyoxylate + Hydrogen peroxide (R00475, EC 1.1.3.15). Catalysed by glycolate dehydrogenase FAD-linked subunit: glcD1 (HBHAL_4527); glycolate dehydrogenase iron-sulfur subunit: glcF (HBHAL_4526).
- Hydrogen peroxide <=> Oxygen. 2 Hydrogen peroxide <=> Oxygen + 2 H2O (R00009, EC 1.11.1.6). Catalysed by catalase: katE (HBHAL_4981).
- Glycine <=> L-Serine. 5,10-Methylenetetrahydrofolate + Glycine + H2O <=> Tetrahydrofolate + L-Serine (R00945, EC 2.1.2.1). Catalysed by glycine hydroxymethyltransferase: HBHAL_4609.
- Hydroxypyruvate <=> D-Glycerate. D-Glycerate + NAD+ <=> Hydroxypyruvate + NADH + H+ (R01388, EC 1.1.1.26). Catalysed by glyoxylate reductase: HBHAL_3910.
- Glycine <=> Ammonia. Glycine + Tetrahydrofolate + NAD+ <=> 5,10-Methylenetetrahydrofolate + Ammonia + CO2 + NADH + H+ (R01221, EC 1.4.1.27). Catalysed by glycine cleavage system P protein (glycine dehydrogenase) subunit 1: HBHAL_3502; glycine cleavage system P protein (glycine dehydrogenase) subunit 2: HBHAL_3501; dihydrolipoyl dehydrogenase: HBHAL_2811, lpdV (HBHAL_3457); glycine cleavage system T protein (aminomethyltransferase): HBHAL_3503; glycine cleavage system H protein: gcvH (HBHAL_3941).
- 2-Methoxy-6-all-trans-polyprenyl-1,4-benzoquinol <=> 5-Methoxy-2-methyl-3-(all-trans-polyprenyl)benzene-1,4-diol. S-Adenosyl-L-methionine + 2-Methoxy-6-all-trans-polyprenyl-1,4-benzoquinol <=> S-Adenosyl-L-homocysteine + 5-Methoxy-2-methyl-3-(all-trans-polyprenyl)benzene-1,4-diol (R09737, EC 2.1.1.201). Catalysed by demethylmenaquinone methyltransferase / 2-methoxy-6-polyprenyl-1,4-benzoquinol methylase: HBHAL_3283.
- D-Fructose 6-phosphate <=> D-Mannose 6-phosphate. D-Mannose 6-phosphate <=> D-Fructose 6-phosphate (R00772, EC 5.3.1.8). Catalysed by mannose-6-phosphate isomerase: HBHAL_4495.
- L-Galactose <=> L-Galactono-1,4-lactone. L-Galactose + NAD+ <=> L-Galactono-1,4-lactone + NADH + H+ (R07675, EC 1.1.1.122). Catalysed by D-threo-aldose 1-dehydrogenase: HBHAL_2698.
- Anthraniloyl-CoA <=> 2-Methylquinolin-4-ol. Anthraniloyl-CoA + 2 Malonyl-CoA <=> 2-Methylquinolin-4-ol + 3 CO2 + 3 CoA (R12049, EC 2.3.1.-). Catalysed by acyl carrier protein: acpP (HBHAL_3003).
- Indoleglycerol phosphate <=> Indole. Indoleglycerol phosphate <=> Indole + D-Glyceraldehyde 3-phosphate (R02340, EC 4.2.1.20). Catalysed by tryptophan synthase alpha chain: trpA; tryptophan synthase beta chain: trpB.
- L-Methionine <=> S-Adenosyl-L-methionine. Orthophosphate + Diphosphate + S-Adenosyl-L-methionine <=> ATP + L-Methionine + H2O (R00177, EC 2.5.1.6). Catalysed by S-adenosylmethionine synthetase: metK (HBHAL_3853).
- 2-[(L-Alanin-3-ylcarbamoyl)methyl]-2-hydroxybutanedioate <=> 2-[(2-Aminoethylcarbamoyl)methyl]-2-hydroxybutanedioate. 2-[(L-Alanin-3-ylcarbamoyl)methyl]-2-hydroxybutanedioate <=> 2-[(2-Aminoethylcarbamoyl)methyl]-2-hydroxybutanedioate + CO2 (R12309, EC 4.1.1.117). Catalysed by 2-[(L-alanin-3-ylcarbamoyl)methyl]-2-hydroxybutanedioate decarboxylase: HBHAL_4879.
- Fe-coproporphyrin III <=> Heme. Fe-coproporphyrin III + 2 Hydrogen peroxide <=> Heme + 2 CO2 + 4 H2O (R11522, EC 1.3.98.5). Catalysed by hydrogen peroxide-dependent heme synthase: HBHAL_4659.
- L-Arogenate <=> L-Phenylalanine. L-Arogenate <=> L-Phenylalanine + H2O + CO2 (R00691, EC 4.2.1.51). Catalysed by prephenate dehydratase: pheA.
- Cadaverine => N-Hydroxycadaverine. Cadaverine + FADH2 + Oxygen <=> N-Hydroxycadaverine + FAD + H2O (R13598, EC 1.14.13.-). Catalysed by putrescine/cadaverine/1,3-diaminopropane N-hydroxylase: HBHAL_1030, HBHAL_4894.
- trans,trans-Farnesyl diphosphate <=> di-trans,poly-cis-Undecaprenyl diphosphate. trans,trans-Farnesyl diphosphate + 8 Isopentenyl diphosphate <=> di-trans,poly-cis-Undecaprenyl diphosphate + 8 Diphosphate (R06447, EC 2.5.1.31). Catalysed by undecaprenyl diphosphate synthase: uppS (HBHAL_3068).
- trans,trans-Farnesyl diphosphate <=> all-trans-Heptaprenyl diphosphate. trans,trans-Farnesyl diphosphate + 4 Isopentenyl diphosphate <=> all-trans-Heptaprenyl diphosphate + 4 Diphosphate (R09247, EC 2.5.1.30). Catalysed by heptaprenyl diphosphate synthase component 1: hepS (HBHAL_3284); heptaprenyl diphosphate synthase component 2: hepT (HBHAL_3282).
- Acyl-carrier protein + Malonyl-CoA <=> Malonyl-[acyl-carrier protein]. Malonyl-CoA + Acyl-carrier protein <=> CoA + Malonyl-[acyl-carrier protein] (R01626, EC 2.3.1.39). Catalysed by [acyl-carrier-protein] S-malonyltransferase: fabD (HBHAL_3001).
- Acetyl-CoA <=> Malonyl-CoA. ATP + Acetyl-CoA + HCO3- <=> ADP + Orthophosphate + Malonyl-CoA (R00742, EC 6.4.1.2). Catalysed by acetyl-CoA carboxylase, biotin carboxylase subunit: yngH (HBHAL_3165), accC (HBHAL_3480); acetyl-CoA carboxylase carboxyl transferase subunit alpha: accA (HBHAL_3764); acetyl-CoA carboxylase carboxyl transferase subunit beta: accD (HBHAL_3765); acetyl-CoA carboxylase biotin carboxyl carrier protein: HBHAL_3166, accB (HBHAL_3481).
- Acetaldehyde <=> Acetate. Acetaldehyde + NAD+ + H2O <=> Acetate + NADH + H+ (R00710, EC 1.2.1.3). Catalysed by aldehyde dehydrogenase (NAD+): HBHAL_1329, HBHAL_2984, HBHAL_3435.
- Acetate <=> Acetyl-CoA. ATP + Acetate + CoA <=> AMP + Diphosphate + Acetyl-CoA (R00235, EC 6.2.1.1). Catalysed by acetyl-CoA synthetase: acsA (HBHAL_1028), HBHAL_1873, acs (HBHAL_3170).
- Propanoyl-CoA + Acetyl-CoA <=> 2-Methylacetoacetyl-CoA. Propanoyl-CoA + Acetyl-CoA <=> CoA + 2-Methylacetoacetyl-CoA (R00927, EC 2.3.1.16). Catalysed by acetyl-CoA acyltransferase: HBHAL_3944, HBHAL_4937.
- cis-beta-D-Glucosyl-2-hydroxycinnamate <=> cis-2-Hydroxycinnamate. cis-beta-D-Glucosyl-2-hydroxycinnamate + H2O <=> cis-2-Hydroxycinnamate + D-Glucose (R04998, EC 3.2.1.21). Catalysed by beta-glucosidase: bglA (HBHAL_4213).
- Acetaldehyde <=> Acetate. Acetaldehyde + NADP+ + H2O <=> Acetate + NADPH + H+ (R00711, EC 1.2.1.-). Catalysed by aldehyde dehydrogenase: HBHAL_4849.
- Malonyl-CoA <=> Dodecanoyl-[acyl-carrier protein]. Malonyl-CoA + Acetyl-CoA <=> Dodecanoyl-[acyl-carrier protein] (R11671). Catalysed by 3-oxoacyl-[acyl-carrier protein] reductase: HBHAL_1272, HBHAL_1525, HBHAL_1697, HBHAL_3002, HBHAL_3103, HBHAL_3782, HBHAL_4186; enoyl-[acyl-carrier protein] reductase I: HBHAL_1760, HBHAL_2345; [acyl-carrier-protein] S-malonyltransferase: fabD.
- L-Aspartate <=> Oxaloacetate. L-Aspartate + 2-Oxoglutarate <=> Oxaloacetate + L-Glutamate (R00355, EC 2.6.1.1). Catalysed by aspartate aminotransferase: HBHAL_3251.
- Oxaloacetate <=> Phosphoenolpyruvate. ATP + Oxaloacetate <=> ADP + Phosphoenolpyruvate + CO2 (R00341, EC 4.1.1.49). Catalysed by phosphoenolpyruvate carboxykinase (ATP): pckA (HBHAL_3855).
- Phosphoenolpyruvate + Glycerone <=> Pyruvate + Glycerone phosphate (R01012, EC 2.7.1.121). Catalysed by phosphoenolpyruvate---glycerone phosphotransferase subunit DhaK: dhaK (HBHAL_3985).
- Glycerone phosphate <=> sn-Glycerol 1-phosphate. sn-Glycerol 1-phosphate + NAD+ <=> Glycerone phosphate + NADH + H+ (R05679, EC 1.1.1.261). Catalysed by glycerol-1-phosphate dehydrogenase [NAD(P)+]: HBHAL_2663.
- sn-Glycerol 1-phosphate <=> Heptaprenylglyceryl phosphate. sn-Glycerol 1-phosphate + all-trans-Heptaprenyl diphosphate <=> Heptaprenylglyceryl phosphate + Diphosphate (R12699, EC 2.5.1.-). Catalysed by heptaprenylglyceryl phosphate synthase: pcrB (HBHAL_1607).
- Heptaprenylglycerol <=> Diacetylheptaprenylglycerol. Heptaprenylglycerol + 2 Acetyl-CoA <=> Diacetylheptaprenylglycerol + 2 CoA (R12701, EC 2.3.1.-). Catalysed by heptaprenylglycerol acetyltransferase: yvoF (HBHAL_4035).
- Glycerone phosphate <=> sn-Glycerol 1-phosphate. sn-Glycerol 1-phosphate + NADP+ <=> Glycerone phosphate + NADPH + H+ (R05680, EC 1.1.1.261). Catalysed by glycerol-1-phosphate dehydrogenase [NAD(P)+]: HBHAL_2663.
- Pyruvate <=> Phosphoenolpyruvate. ATP + Pyruvate <=> ADP + Phosphoenolpyruvate (R00200, EC 2.7.1.40). Catalysed by pyruvate kinase: pykA (HBHAL_3762).
- Pyruvate <=> Acetyl-CoA. Pyruvate + CoA + NAD+ <=> Acetyl-CoA + CO2 + NADH + H+ (R00209, EC 1.2.1.104). Catalysed by pyruvate dehydrogenase E1 component subunit alpha: pdhA2 (HBHAL_2808); pyruvate dehydrogenase E1 component subunit beta: pdhB2 (HBHAL_2809); dihydrolipoyl dehydrogenase: HBHAL_2811, lpdV; pyruvate dehydrogenase E2 component (dihydrolipoyllysine-residue acetyltransferase): HBHAL_2810.
- Sinapyl alcohol <=> Syringyl lignin (R03919, EC 1.11.1.21). Catalysed by catalase-peroxidase: katG (HBHAL_1670).
- L-Tyrosine <=> 3-(4-Hydroxyphenyl)pyruvate. L-Tyrosine + 2-Oxoglutarate <=> 3-(4-Hydroxyphenyl)pyruvate + L-Glutamate (R00734, EC 2.6.1.1, 2.6.1.9). Catalysed by aspartate aminotransferase: HBHAL_3251; histidinol-phosphate aminotransferase: HBHAL_2370, HBHAL_3276.
- Coniferyl alcohol <=> Guaiacyl lignin (R02596, EC 1.11.1.21). Catalysed by catalase-peroxidase: katG.
- 4-Coumaryl alcohol <=> p-Hydroxyphenyl lignin (R04007, EC 1.11.1.21). Catalysed by catalase-peroxidase: katG.
- Dimethylallyl diphosphate <=> tRNA containing 6-isopentenyladenosine. Dimethylallyl diphosphate + tRNA adenine <=> Diphosphate + tRNA containing 6-isopentenyladenosine (R01122, EC 2.5.1.75). Catalysed by tRNA dimethylallyltransferase: miaA (HBHAL_3122).
- Dimethylallyl diphosphate <=> 1-Hydroxy-2-methyl-2-butenyl 4-diphosphate. Dimethylallyl diphosphate + 2 Oxidized ferredoxin + H2O <=> 1-Hydroxy-2-methyl-2-butenyl 4-diphosphate + 2 Reduced ferredoxin + 2 H+ (R08210, EC 1.17.7.4). Catalysed by 4-hydroxy-3-methylbut-2-en-1-yl diphosphate reductase: HBHAL_3543.
- Menaquinone <=> Menaquinol. Menaquinone + H+ + NADH <=> Menaquinol + NAD+ (R02964, EC 1.6.5.2). Catalysed by NAD(P)H dehydrogenase (quinone): wrbA (HBHAL_2177).
- Phylloquinol <=> Phylloquinone. Phylloquinone + NADH + H+ <=> Phylloquinol + NAD+ (R03816, EC 1.6.5.2). Catalysed by NAD(P)H dehydrogenase (quinone): wrbA.
- L-Valine <=> 3-Methyl-2-oxobutanoic acid. L-Valine + H2O + NAD+ <=> 3-Methyl-2-oxobutanoic acid + Ammonia + NADH + H+ (R01434, EC 1.4.1.9). Catalysed by leucine dehydrogenase: ldh (HBHAL_3459).
- L-Isoleucine <=> (S)-3-Methyl-2-oxopentanoic acid. L-Isoleucine + NAD+ + H2O <=> (S)-3-Methyl-2-oxopentanoic acid + Ammonia + NADH + H+ (R02196, EC 1.4.1.9). Catalysed by leucine dehydrogenase: ldh.
- 2-Oxoglutarate <=> Succinyl-CoA. 2-Oxoglutarate + CoA + NAD+ <=> Succinyl-CoA + CO2 + NADH + H+ (R08549, EC 1.2.1.105). Catalysed by 2-oxoglutarate dehydrogenase E1 component: kgd (HBHAL_2096); dihydrolipoyl dehydrogenase: HBHAL_2811, lpdV; 2-oxoglutarate dehydrogenase E2 component (dihydrolipoamide succinyltransferase): odhB (HBHAL_2097).
- L-Glutamate <=> 2-Oxoglutarate. 2 L-Glutamate + NADP+ <=> L-Glutamine + 2-Oxoglutarate + NADPH + H+ (R00114, EC 1.4.1.13). Catalysed by glutamate synthase (NADPH) large chain: gltA (HBHAL_4983); glutamate synthase (NADPH) small chain: gltB1 (HBHAL_4982).
- L-Glutamate <=> L-Glutamyl 5-phosphate. ATP + L-Glutamate <=> ADP + L-Glutamyl 5-phosphate (R00239, EC 2.7.2.11). Catalysed by glutamate 5-kinase: proJ (HBHAL_1792).
- L-Glutamate <=> N-Acetyl-L-glutamate. Acetyl-CoA + L-Glutamate <=> CoA + N-Acetyl-L-glutamate (R00259, EC 2.3.1.1). Catalysed by glutamate N-acetyltransferase / amino-acid N-acetyltransferase: argJ (HBHAL_4890).
- N-Acetyl-L-glutamate <=> N-Acetyl-L-glutamate 5-phosphate. ATP + N-Acetyl-L-glutamate <=> ADP + N-Acetyl-L-glutamate 5-phosphate (R02649, EC 2.7.2.8). Catalysed by acetylglutamate kinase: argB (HBHAL_4889).
- L-Glutamate + L-Aspartate 4-semialdehyde <=> 2-Oxoglutarate + L-2,4-Diaminobutanoate (R06977, EC 2.6.1.76). Catalysed by diaminobutyrate-2-oxoglutarate transaminase: ectB (HBHAL_1519).
- Uroporphyrinogen I <=> Coproporphyrinogen I. Uroporphyrinogen I <=> Coproporphyrinogen I + 4 CO2 (R04972, EC 4.1.1.37). Catalysed by uroporphyrinogen decarboxylase: HBHAL_2229.
- Coproporphyrinogen III <=> Coproporphyrin III. Coproporphyrinogen III + 3 Oxygen <=> Coproporphyrin III + 3 Hydrogen peroxide (R04178, EC 1.3.3.15). Catalysed by protoporphyrinogen/coproporphyrinogen III oxidase: HBHAL_2231.
- Heme <=> Heme O. Heme + H2O + trans,trans-Farnesyl diphosphate <=> Heme O + Diphosphate (R07411, EC 2.5.1.141). Catalysed by heme o synthase: ctaB (HBHAL_2834).
- Heme O <=> Heme A. Heme O + H2O + 2 Acceptor <=> Heme A + 2 Reduced acceptor (R07412, EC 1.17.99.9). Catalysed by heme a synthase: ctaA (HBHAL_4053).
- 3-Phospho-D-glycerate <=> 3-Phospho-D-glyceroyl phosphate. ATP + 3-Phospho-D-glycerate <=> ADP + 3-Phospho-D-glyceroyl phosphate (R01512, EC 2.7.2.3). Catalysed by phosphoglycerate kinase: pgk (HBHAL_4004).
- 3-Phospho-D-glycerate <=> 3-Phosphonooxypyruvate. 3-Phospho-D-glycerate + NAD+ <=> 3-Phosphonooxypyruvate + NADH + H+ (R01513, EC 1.1.1.95). Catalysed by D-3-phosphoglycerate dehydrogenase / 2-oxoglutarate reductase: serA (HBHAL_5136).
- L-Serine <=> Pyruvate. L-Serine <=> Pyruvate + Ammonia (R00220, EC 4.3.1.17, 4.3.1.19). Catalysed by L-serine dehydratase: HBHAL_2995, HBHAL_2996; threonine dehydratase: ilvA (HBHAL_2577), HBHAL_4929.
- L-Cystathionine <=> L-Cysteine. L-Cystathionine + H2O <=> L-Cysteine + Ammonia + 2-Oxobutanoate (R01001, EC 4.4.1.1). Catalysed by cystathionine gamma-lyase / homocysteine desulfhydrase: mccB (HBHAL_2023).
- L-Cystathionine <=> L-Homocysteine. L-Cystathionine + H2O <=> L-Homocysteine + Ammonia + Pyruvate (R01286, EC 4.4.1.13). Catalysed by cysteine-S-conjugate beta-lyase: metC1 (HBHAL_1692); cysteine-S-conjugate beta-lyase: patB (HBHAL_3889).
- 2-(2'-Methylthio)ethylmalic acid <=> 3-(2'-Methylthio)ethylmalic acid (R08620, EC 4.2.1.170). Catalysed by 3-isopropylmalate/(R)-2-methylmalate dehydratase large subunit: leuC.
- 2-Oxo-5-methylthiopentanoic acid <=> Homomethionine. 2-Oxo-5-methylthiopentanoic acid + L-Amino acid <=> Homomethionine + 2-Oxo acid (R08622, EC 2.6.1.-). Catalysed by branched-chain amino acid aminotransferase: HBHAL_1811, HBHAL_2569, HBHAL_5020.
- L-Homocysteine <=> L-Methionine. Betaine + L-Homocysteine <=> N,N-Dimethylglycine + L-Methionine (R02821, EC 2.1.1.5). Catalysed by betaine-homocysteine S-methyltransferase: HBHAL_1691.
- D-Glycerate <=> 2-Phospho-D-glycerate. D-Glycerate + ATP <=> 2-Phospho-D-glycerate + ADP (R08572, EC 2.7.1.165). Catalysed by glycerate 2-kinase: glxK (HBHAL_4198).
- 2-Phospho-D-glycerate <=> Phosphoenolpyruvate. 2-Phospho-D-glycerate <=> Phosphoenolpyruvate + H2O (R00658, EC 4.2.1.11). Catalysed by enolase 1/2/3: eno (HBHAL_4001).
- 2-Phospho-D-glycerate <=> 3-Phospho-D-glycerate (R01518, EC 5.4.2.11, 5.4.2.12). Catalysed by 2,3-bisphosphoglycerate-dependent phosphoglycerate mutase: HBHAL_3203, HBHAL_4357; 2,3-bisphosphoglycerate-independent phosphoglycerate mutase: gpmI (HBHAL_4002); 2,3-bisphosphoglycerate-dependent phosphoglycerate mutase: HBHAL_3975.
- Ammonia <=> L-Glutamine. L-Glutamine + H2O <=> L-Glutamate + Ammonia (R00256, EC 3.5.1.2, 6.3.5.5). Catalysed by glutaminase: glsA1 (HBHAL_1232), glsA2 (HBHAL_2829); carbamoyl-phosphate synthase large subunit: carB1, carB2; carbamoyl-phosphate synthase small subunit: carA1, carA2; phosphoribosylformylglycinamidine synthase subunit PurQ / glutaminase: purQ (HBHAL_1593).
- L-Proline <=> (S)-1-Pyrroline-5-carboxylate. L-Proline + NAD+ <=> (S)-1-Pyrroline-5-carboxylate + NADH + H+ (R01248, EC 1.5.1.2). Catalysed by pyrroline-5-carboxylate reductase: proH (HBHAL_1791), proC (HBHAL_2103).
- L-Proline <=> (S)-1-Pyrroline-5-carboxylate. L-Proline + NADP+ <=> (S)-1-Pyrroline-5-carboxylate + NADPH + H+ (R01251, EC 1.5.1.2). Catalysed by pyrroline-5-carboxylate reductase: proH, proC.
- L-Proline <=> (S)-1-Pyrroline-5-carboxylate. L-Proline + Quinone <=> (S)-1-Pyrroline-5-carboxylate + Hydroquinone (R01253, EC 1.5.5.2). Catalysed by proline dehydrogenase: prodh1 (HBHAL_3946), prodh2 (HBHAL_4120).
- ATP + Glycerol <=> ADP + sn-Glycerol 3-phosphate (R00847, EC 2.7.1.30). Catalysed by glycerol kinase: HBHAL_3986, glpK (HBHAL_4032).
- Links Glycerol and Glycerone. Glycerol + NAD+ <=> Glycerone + NADH + H+ (R01034, EC 1.1.1.6). Catalysed by glycerol dehydrogenase: gldA (HBHAL_4309).
- Links D-Glyceraldehyde and D-Glycerate. D-Glyceraldehyde + NAD+ + H2O <=> D-Glycerate + NADH + H+ (R01752, EC 1.2.1.3). Catalysed by aldehyde dehydrogenase (NAD+): HBHAL_1329, HBHAL_2984, HBHAL_3435.
- Phosphatidylserine <=> Phosphatidylethanolamine. Phosphatidylserine <=> Phosphatidylethanolamine + CO2 (R02055, EC 4.1.1.65). Catalysed by phosphatidylserine decarboxylase: HBHAL_2517.
- Phosphatidate <=> CDP-diacylglycerol. CTP + Phosphatidate <=> Diphosphate + CDP-diacylglycerol (R01799, EC 2.7.7.41). Catalysed by phosphatidate cytidylyltransferase: cdsA (HBHAL_3069).
- Phosphatidate <=> 1-Acyl-sn-glycerol 3-phosphate. Phosphatidate + CoA <=> 1-Acyl-sn-glycerol 3-phosphate + Acyl-CoA (R02241, EC 2.3.1.51). Catalysed by 1-acyl-sn-glycerol-3-phosphate acyltransferase: plsC (HBHAL_3299).
- 1,2-Diacyl-sn-glycerol <=> Phosphatidate. ATP + 1,2-Diacyl-sn-glycerol <=> ADP + Phosphatidate (R02240, EC 2.7.1.107). Catalysed by diacylglycerol kinase (ATP): dagK (HBHAL_1619).
- Links 1,2-Diacyl-sn-glycerol and Sulfoquinovosyldiacylglycerol. UDP-6-sulfoquinovose + 1,2-Diacyl-sn-glycerol <=> Sulfoquinovosyldiacylglycerol + UDP (R06867). Catalysed by sulfoquinovosyltransferase: HBHAL_3172.
